A KEGG organism pathway
Organism: Klebsiella pneumoniae subsp. rhinoscleromatis SB3432 (Prokaryotes > Bacteria > Enterobacteria > Klebsiella) (part 1 of 2)
Derived from the reference map by orthology, which does not show that the pathway is active here.

[Reaction sequence 1]
Step 1: L-Glutamate => L-Glutamyl-tRNA(Glu). tRNA(Glu) + L-Glutamate + ATP <=> L-Glutamyl-tRNA(Glu) + Diphosphate + AMP (R05578, EC 6.1.1.17). Catalysed by glutamyl-tRNA synthetase: gltX (KPR_1956).
Step 2: L-Glutamyl-tRNA(Glu) => (S)-4-Amino-5-oxopentanoate. L-Glutamyl-tRNA(Glu) + NADPH + H+ <=> (S)-4-Amino-5-oxopentanoate + tRNA(Glu) + NADP+ (R04109, EC 1.2.1.70). Catalysed by glutamyl-tRNA reductase: hemA (KPR_3156).
Step 3: (S)-4-Amino-5-oxopentanoate => 5-Aminolevulinate. 5-Aminolevulinate <=> (S)-4-Amino-5-oxopentanoate (R02272, EC 5.4.3.8). Catalysed by glutamate-1-semialdehyde 2,1-aminomutase: hemL (KPR_1100).
Step 4: 5-Aminolevulinate => Porphobilinogen. 2 5-Aminolevulinate <=> Porphobilinogen + 2 H2O (R00036, EC 4.2.1.24). Catalysed by porphobilinogen synthase: unnamed protein product (KPR_3406), hemB (KPR_4409).
Step 5: Porphobilinogen => Hydroxymethylbilane. 4 Porphobilinogen + H2O <=> Hydroxymethylbilane + 4 Ammonia (R00084, EC 2.5.1.61). Catalysed by hydroxymethylbilane synthase: hemC (KPR_0254).
Step 6: Hydroxymethylbilane => Uroporphyrinogen III. Hydroxymethylbilane <=> Uroporphyrinogen III + H2O (R03165, EC 4.2.1.75). Catalysed by uroporphyrinogen-III synthase: hemD (KPR_0253).
Step 7: Uroporphyrinogen III => Coproporphyrinogen III. Uroporphyrinogen III <=> Coproporphyrinogen III + 4 CO2 (R03197, EC 4.1.1.37). Catalysed by uroporphyrinogen decarboxylase: hemE (KPR_0317).
Step 8: Coproporphyrinogen III => Protoporphyrinogen IX. Coproporphyrinogen III + Oxygen <=> Protoporphyrinogen IX + 2 CO2 + 2 H2O (R03220, EC 1.3.3.3). Catalysed by coproporphyrinogen III oxidase: hemF (KPR_1928). Alternatively: Coproporphyrinogen III + 2 S-Adenosyl-L-methionine <=> Protoporphyrinogen IX + 2 CO2 + 2 L-Methionine + 2 5'-Deoxyadenosine (R06895, EC 1.3.98.3). Catalysed by oxygen-independent coproporphyrinogen III oxidase: hemN (KPR_0135).
Step 9: Protoporphyrinogen IX => Protoporphyrin. Protoporphyrinogen IX + 3 Quinone <=> Protoporphyrin + 3 Hydroquinone (R09489, EC 1.3.5.3). Catalysed by menaquinone-dependent protoporphyrinogen oxidase: hemG (KPR_0293).
Step 10: Protoporphyrin => Heme. Protoporphyrin + Fe2+ <=> Heme + 2 H+ (R00310, EC 4.98.1.1). Catalysed by protoporphyrin/coproporphyrin ferrochelatase: hemH (KPR_4211).

[Reaction sequence 2]
Step 1: Cob(II)yrinate a,c diamide => Adenosyl cobyrinate a,c diamide. 2 ATP + 2 Cob(II)yrinate a,c diamide + [Reduced NADPH---hemoprotein reductase] <=> 2 Triphosphate + 2 Adenosyl cobyrinate a,c diamide + [Oxidized NADPH---hemoprotein reductase] (R12184, EC 2.5.1.17). Catalysed by cob(I)alamin adenosyltransferase: unnamed protein product (KPR_4696); cob(I)alamin adenosyltransferase: btuR (KPR_2317).
Step 2: Adenosyl cobyrinate a,c diamide => Adenosyl cobyrinate hexaamide. Adenosyl cobyrinate a,c diamide + 4 L-Glutamine + 4 ATP + 4 H2O <=> Adenosyl cobyrinate hexaamide + 4 L-Glutamate + 4 Orthophosphate + 4 ADP (R05225, EC 6.3.5.10). Catalysed by adenosylcobyric acid synthase: cobQ (KPR_1851).
Step 3: Adenosyl cobyrinate hexaamide => Adenosyl cobinamide. ATP + Adenosyl cobyrinate hexaamide + (R)-1-Aminopropan-2-ol <=> ADP + Orthophosphate + Adenosyl cobinamide (R07302, EC 6.3.1.10). Catalysed by adenosylcobinamide-phosphate synthase: cobD (KPR_1835).
Step 4: Adenosyl cobinamide => Adenosyl cobinamide phosphate. Adenosyl cobinamide + ATP <=> Adenosyl cobinamide phosphate + ADP (R05221, EC 2.7.1.156). Catalysed by adenosylcobinamide kinase / adenosylcobinamide-phosphate guanylyltransferase: cobU (KPR_1852). Alternatively: Adenosyl cobinamide + GTP <=> Adenosyl cobinamide phosphate + GDP (R06558, EC 2.7.1.156). Catalysed by adenosylcobinamide kinase / adenosylcobinamide-phosphate guanylyltransferase: cobU.
  Alternative to steps 3-4: Adenosyl cobyrinate hexaamide => Adenosyl cobinamide phosphate. Adenosyl cobyrinate hexaamide + D-1-Aminopropan-2-ol O-phosphate + ATP <=> Adenosyl cobinamide phosphate + ADP + Orthophosphate (R06529, EC 6.3.1.10). Catalysed by adenosylcobinamide-phosphate synthase: cobD.
Step 5: Adenosyl cobinamide phosphate => Adenosine-GDP-cobinamide. Adenosyl cobinamide phosphate + GTP <=> Adenosine-GDP-cobinamide + Diphosphate (R05222, EC 2.7.7.62). Catalysed by adenosylcobinamide kinase / adenosylcobinamide-phosphate guanylyltransferase: cobU.
Step 6: New starting compound: Dimethylbenzimidazole => N1-(5-Phospho-alpha-D-ribosyl)-5,6-dimethylbenzimidazole. Nicotinate D-ribonucleotide + Dimethylbenzimidazole <=> Nicotinate + N1-(5-Phospho-alpha-D-ribosyl)-5,6-dimethylbenzimidazole + H+ (R04148, EC 2.4.2.21). Catalysed by nicotinate-nucleotide--dimethylbenzimidazole phosphoribosyltransferase: cobT (KPR_1640), cobT (KPR_1853).
Step 7: N1-(5-Phospho-alpha-D-ribosyl)-5,6-dimethylbenzimidazole => alpha-Ribazole. N1-(5-Phospho-alpha-D-ribosyl)-5,6-dimethylbenzimidazole + H2O <=> alpha-Ribazole + Orthophosphate (R04594, EC 3.1.3.73). Catalysed by alpha-ribazole phosphatase: cobC (KPR_3905).
Step 8: Adenosine-GDP-cobinamide + alpha-Ribazole => Cobamide coenzyme. Cobamide coenzyme + GMP <=> Adenosine-GDP-cobinamide + alpha-Ribazole (R05223, EC 2.7.8.26). Catalysed by adenosylcobinamide-GDP ribazoletransferase: cobS (KPR_1639).

[Reaction sequence 3]
Step 1: Malonyl-[acyl-carrier protein] => Malonyl-[acp] methyl ester. S-Adenosyl-L-methionine + Malonyl-[acyl-carrier protein] <=> S-Adenosyl-L-homocysteine + Malonyl-[acp] methyl ester (R09543, EC 2.1.1.197). Catalysed by malonyl-CoA O-methyltransferase: unnamed protein product (KPR_3786).
Step 2: Malonyl-[acp] methyl ester => 3-Ketoglutaryl-[acp] methyl ester. Malonyl-[acp] methyl ester + Malonyl-[acyl-carrier protein] <=> 3-Ketoglutaryl-[acp] methyl ester + CO2 + Acyl-carrier protein (R10115, EC 2.3.1.179, 2.3.1.41). Catalysed by 3-oxoacyl-[acyl-carrier-protein] synthase I: fabB (KPR_1993), unnamed protein product (KPR_4523); 3-oxoacyl-[acyl-carrier-protein] synthase II: unnamed protein product (KPR_4526).
Step 3: 3-Ketoglutaryl-[acp] methyl ester => 3-Hydroxyglutaryl-[acp] methyl ester. 3-Ketoglutaryl-[acp] methyl ester + NADPH + H+ <=> 3-Hydroxyglutaryl-[acp] methyl ester + NADP+ (R10116, EC 1.1.1.100). Catalysed by 3-oxoacyl-[acyl-carrier protein] reductase: fabG (KPR_2598), unnamed protein product (KPR_4525).
Step 4: 3-Hydroxyglutaryl-[acp] methyl ester => Enoylglutaryl-[acp] methyl ester. 3-Hydroxyglutaryl-[acp] methyl ester <=> Enoylglutaryl-[acp] methyl ester + H2O (R10117, EC 4.2.1.59). Catalysed by 3-hydroxyacyl-[acyl-carrier-protein] dehydratase: fabZ (KPR_1124).
Step 5: Enoylglutaryl-[acp] methyl ester => Glutaryl-[acp] methyl ester. Enoylglutaryl-[acp] methyl ester + NADPH + H+ <=> Glutaryl-[acp] methyl ester + NADP+ (R10118, EC 1.3.1.10). Catalysed by enoyl-[acyl-carrier protein] reductase I: fabI (KPR_2335).
Step 6: Glutaryl-[acp] methyl ester => 3-Ketopimeloyl-[acp] methyl ester. Glutaryl-[acp] methyl ester + Malonyl-[acyl-carrier protein] <=> 3-Ketopimeloyl-[acp] methyl ester + CO2 + Acyl-carrier protein (R10119, EC 2.3.1.179, 2.3.1.41). Catalysed by 3-oxoacyl-[acyl-carrier-protein] synthase I: fabB, unnamed protein product; 3-oxoacyl-[acyl-carrier-protein] synthase II: unnamed protein product.
Step 7: 3-Ketopimeloyl-[acp] methyl ester => 3-Hydroxypimeloyl-[acp] methyl ester. 3-Ketopimeloyl-[acp] methyl ester + NADPH + H+ <=> 3-Hydroxypimeloyl-[acp] methyl ester + NADP+ (R10120, EC 1.1.1.100). Catalysed by 3-oxoacyl-[acyl-carrier protein] reductase: fabG, unnamed protein product.
Step 8: 3-Hydroxypimeloyl-[acp] methyl ester => Enoylpimeloyl-[acp] methyl ester. 3-Hydroxypimeloyl-[acp] methyl ester <=> Enoylpimeloyl-[acp] methyl ester + H2O (R10121, EC 4.2.1.59). Catalysed by 3-hydroxyacyl-[acyl-carrier-protein] dehydratase: fabZ.
Step 9: Enoylpimeloyl-[acp] methyl ester => Pimeloyl-[acyl-carrier protein] methyl ester. Enoylpimeloyl-[acp] methyl ester + NADPH + H+ <=> Pimeloyl-[acyl-carrier protein] methyl ester + NADP+ (R10122, EC 1.3.1.10). Catalysed by enoyl-[acyl-carrier protein] reductase I: fabI.
Step 10: Pimeloyl-[acyl-carrier protein] methyl ester => Pimeloyl-[acyl-carrier protein]. Pimeloyl-[acyl-carrier protein] methyl ester + H2O <=> Pimeloyl-[acyl-carrier protein] + Methanol (R09725, EC 3.1.1.85). Catalysed by pimeloyl-[acyl-carrier protein] methyl ester esterase: bioH (KPR_0686).

[Reaction sequence 4]
Step 1: GTP => 2,5-Diamino-6-(5-phospho-D-ribosylamino)pyrimidin-4(3H)-one. GTP + 4 H2O <=> Formate + 2,5-Diamino-6-(5-phospho-D-ribosylamino)pyrimidin-4(3H)-one + 2 Orthophosphate (R00425, EC 3.5.4.25). Catalysed by GTP cyclohydrolase II: ribA (KPR_2325).
Step 2: 2,5-Diamino-6-(5-phospho-D-ribosylamino)pyrimidin-4(3H)-one => 5-Amino-6-(5'-phosphoribosylamino)uracil. 2,5-Diamino-6-(5-phospho-D-ribosylamino)pyrimidin-4(3H)-one + H2O <=> 5-Amino-6-(5'-phosphoribosylamino)uracil + Ammonia (R03459, EC 3.5.4.26). Catalysed by diaminohydroxyphosphoribosylaminopyrimidine deaminase / 5-amino-6-(5-phosphoribosylamino)uracil reductase: ribD (KPR_4355).
Step 3: 5-Amino-6-(5'-phosphoribosylamino)uracil => 5-Amino-6-(5'-phospho-D-ribitylamino)uracil. 5-Amino-6-(5'-phospho-D-ribitylamino)uracil + NADP+ <=> 5-Amino-6-(5'-phosphoribosylamino)uracil + NADPH + H+ (R03458, EC 1.1.1.193). Catalysed by diaminohydroxyphosphoribosylaminopyrimidine deaminase / 5-amino-6-(5-phosphoribosylamino)uracil reductase: ribD.
Step 4: 5-Amino-6-(5'-phospho-D-ribitylamino)uracil => 5-Amino-6-(1-D-ribitylamino)uracil. 5-Amino-6-(5'-phospho-D-ribitylamino)uracil + H2O <=> 5-Amino-6-(1-D-ribitylamino)uracil + Orthophosphate (R07280, EC 3.1.3.104). Catalysed by FMN hydrolase / 5-amino-6-(5-phospho-D-ribitylamino)uracil phosphatase: unnamed protein product (KPR_3709); FMN hydrolase / 5-amino-6-(5-phospho-D-ribitylamino)uracil phosphatase: unnamed protein product (KPR_0261).
Step 5: New starting compound: D-Ribulose 5-phosphate => L-3,4-Dihydroxybutan-2-one 4-phosphate. D-Ribulose 5-phosphate <=> L-3,4-Dihydroxybutan-2-one 4-phosphate + Formate (R07281, EC 4.1.99.12). Catalysed by 3,4-dihydroxy 2-butanone 4-phosphate synthase: ribB (KPR_4486).
Step 6: 5-Amino-6-(1-D-ribitylamino)uracil + L-3,4-Dihydroxybutan-2-one 4-phosphate => 6,7-Dimethyl-8-(D-ribityl)lumazine. 5-Amino-6-(1-D-ribitylamino)uracil + L-3,4-Dihydroxybutan-2-one 4-phosphate <=> 6,7-Dimethyl-8-(D-ribityl)lumazine + 2 H2O + Orthophosphate (R04457, EC 2.5.1.78). Catalysed by 6,7-dimethyl-8-ribityllumazine synthase: ribH (KPR_4354).
Step 7: 6,7-Dimethyl-8-(D-ribityl)lumazine => Riboflavin. 2 6,7-Dimethyl-8-(D-ribityl)lumazine <=> Riboflavin + 5-Amino-6-(1-D-ribitylamino)uracil (R00066, EC 2.5.1.9). Catalysed by riboflavin synthase: ribE (KPR_3042).
Step 8: Riboflavin => FMN. ATP + Riboflavin <=> ADP + FMN (R00549, EC 2.7.1.26). Catalysed by riboflavin kinase / FMN adenylyltransferase: ribF (KPR_0953).
Step 9: FMN => FAD. ATP + FMN <=> Diphosphate + FAD (R00161, EC 2.7.7.2). Catalysed by riboflavin kinase / FMN adenylyltransferase: ribF.

[Reaction sequence 5]
Step 1: Chorismate <=> Isochorismate (R01717, EC 5.4.4.2). Catalysed by menaquinone-specific isochorismate synthase: unnamed protein product (KPR_2043).
Step 2: Isochorismate => 2-Succinyl-5-enolpyruvyl-6-hydroxy-3-cyclohexene-1-carboxylate. Isochorismate + 2-Oxoglutarate <=> 2-Succinyl-5-enolpyruvyl-6-hydroxy-3-cyclohexene-1-carboxylate + CO2 (R08165, EC 2.2.1.9). Catalysed by 2-succinyl-5-enolpyruvyl-6-hydroxy-3-cyclohexene-1-carboxylate synthase: menD (KPR_2045).
Step 3: 2-Succinyl-5-enolpyruvyl-6-hydroxy-3-cyclohexene-1-carboxylate => (1R,6R)-6-Hydroxy-2-succinylcyclohexa-2,4-diene-1-carboxylate. 2-Succinyl-5-enolpyruvyl-6-hydroxy-3-cyclohexene-1-carboxylate <=> (1R,6R)-6-Hydroxy-2-succinylcyclohexa-2,4-diene-1-carboxylate + Pyruvate (R08166, EC 4.2.99.20). Catalysed by 2-succinyl-6-hydroxy-2,4-cyclohexadiene-1-carboxylate synthase: menH (KPR_2046).
Step 4: (1R,6R)-6-Hydroxy-2-succinylcyclohexa-2,4-diene-1-carboxylate => 2-Succinylbenzoate. 2-Succinylbenzoate + H2O <=> (1R,6R)-6-Hydroxy-2-succinylcyclohexa-2,4-diene-1-carboxylate (R04031, EC 4.2.1.113). Catalysed by o-succinylbenzoate synthase: menC (KPR_2048).
Step 5: 2-Succinylbenzoate => 2-Succinylbenzoyl-CoA. ATP + 2-Succinylbenzoate + CoA <=> AMP + Diphosphate + 2-Succinylbenzoyl-CoA (R04030, EC 6.2.1.26). Catalysed by o-succinylbenzoate---CoA ligase: menE (KPR_2049).
Step 6: 2-Succinylbenzoyl-CoA => 1,4-Dihydroxy-2-naphthoyl-CoA. 2-Succinylbenzoyl-CoA <=> 1,4-Dihydroxy-2-naphthoyl-CoA + H2O (R07263, EC 4.1.3.36). Catalysed by naphthoate synthase: unnamed protein product (KPR_2047).
Step 7: 1,4-Dihydroxy-2-naphthoyl-CoA => 1,4-Dihydroxy-2-naphthoate. 1,4-Dihydroxy-2-naphthoyl-CoA + H2O <=> 1,4-Dihydroxy-2-naphthoate + CoA (R07262, EC 3.1.2.28). Catalysed by 1,4-dihydroxy-2-naphthoyl-CoA hydrolase: ydiI (KPR_2705).
Step 8: 1,4-Dihydroxy-2-naphthoate + all-trans-Polyprenyl diphosphate => Demethylmenaquinol. all-trans-Polyprenyl diphosphate + 1,4-Dihydroxy-2-naphthoate <=> Demethylmenaquinol + Diphosphate + CO2 (R10757, EC 2.5.1.74). Catalysed by 1,4-dihydroxy-2-naphthoate polyprenyltransferase: menA (KPR_0184).
Step 9: Demethylmenaquinol => Menaquinol. Demethylmenaquinol + S-Adenosyl-L-methionine <=> Menaquinol + S-Adenosyl-L-homocysteine (R09736, EC 2.1.1.163). Catalysed by demethylmenaquinone methyltransferase / 2-methoxy-6-polyprenyl-1,4-benzoquinol methylase: ubiE (KPR_0279).

[Reaction sequence 6]
Step 1: Chorismate <=> 4-Hydroxybenzoate. 4-Hydroxybenzoate + Pyruvate <=> Chorismate (R01302, EC 4.1.3.40). Catalysed by chorismate lyase: ubiC (KPR_0409).
Step 2: 4-Hydroxybenzoate + all-trans-Polyprenyl diphosphate => 4-Hydroxy-3-polyprenylbenzoate. all-trans-Polyprenyl diphosphate + 4-Hydroxybenzoate <=> 4-Hydroxy-3-polyprenylbenzoate + Diphosphate (R05000, EC 2.5.1.39). Catalysed by 4-hydroxybenzoate polyprenyltransferase: ubiA (KPR_0410).
Step 3: 4-Hydroxy-3-polyprenylbenzoate => 2-Polyprenylphenol. 2-Polyprenylphenol + CO2 <=> 4-Hydroxy-3-polyprenylbenzoate (R04985, EC 4.1.1.98). Catalysed by 4-hydroxy-3-polyprenylbenzoate decarboxylase: ubiD (KPR_0286); flavin prenyltransferase: ubiX (KPR_2005), pad1 (KPR_4094), unnamed protein product (KPR_4582).
Step 4: 2-Polyprenylphenol => 2-Polyprenyl-6-hydroxyphenol. 2-Polyprenylphenol + NADPH + H+ + Oxygen <=> 2-Polyprenyl-6-hydroxyphenol + NADP+ + H2O (R08768, EC 1.14.13.240). Catalysed by 2-polyprenylphenol 6-hydroxylase: visC (KPR_4606).
Step 5: 2-Polyprenyl-6-hydroxyphenol => 2-Polyprenyl-6-methoxyphenol. 2-Polyprenyl-6-hydroxyphenol + S-Adenosyl-L-methionine <=> 2-Polyprenyl-6-methoxyphenol + S-Adenosyl-L-homocysteine (R08769, EC 2.1.1.222). Catalysed by 2-polyprenyl-6-hydroxyphenyl methylase / 3-demethylubiquinone-9 3-methyltransferase: ubiG (KPR_2072).
Step 6: 2-Polyprenyl-6-methoxyphenol => 2-Methoxy-6-all-trans-polyprenyl-1,4-benzoquinol. 2-Polyprenyl-6-methoxyphenol + Oxygen <=> 2-Methoxy-6-all-trans-polyprenyl-1,4-benzoquinol + H2O (R12658, EC 1.14.13.-). Catalysed by 2-octaprenyl-6-methoxyphenol hydroxylase: ubiH (KPR_4607).
Step 7: 2-Methoxy-6-all-trans-polyprenyl-1,4-benzoquinol => 5-Methoxy-2-methyl-3-(all-trans-polyprenyl)benzene-1,4-diol. S-Adenosyl-L-methionine + 2-Methoxy-6-all-trans-polyprenyl-1,4-benzoquinol <=> S-Adenosyl-L-homocysteine + 5-Methoxy-2-methyl-3-(all-trans-polyprenyl)benzene-1,4-diol (R09737, EC 2.1.1.201). Catalysed by demethylmenaquinone methyltransferase / 2-methoxy-6-polyprenyl-1,4-benzoquinol methylase: ubiE.
Step 8: 5-Methoxy-2-methyl-3-(all-trans-polyprenyl)benzene-1,4-diol => 3-Demethylubiquinol. 5-Methoxy-2-methyl-3-(all-trans-polyprenyl)benzene-1,4-diol + Reduced acceptor + Oxygen <=> 3-Demethylubiquinol + Acceptor + H2O (R12067, EC 1.14.99.60). Catalysed by 3-demethoxyubiquinol 3-hydroxylase: ubiF (KPR_3886).
Step 9: 3-Demethylubiquinol => Ubiquinol. S-Adenosyl-L-methionine + 3-Demethylubiquinol <=> S-Adenosyl-L-homocysteine + Ubiquinol (R12657, EC 2.1.1.64). Catalysed by 2-polyprenyl-6-hydroxyphenyl methylase / 3-demethylubiquinone-9 3-methyltransferase: ubiG.

[Reaction sequence 7 (genes listed for only part of it)]
Step 1: GTP => Formamidopyrimidine nucleoside triphosphate. GTP + H2O <=> Formamidopyrimidine nucleoside triphosphate (R00428, EC 3.5.4.16). Catalysed by GTP cyclohydrolase IA: folE (KPR_1502); GTP cyclohydrolase IB: folE2 (KPR_3420).
Step 2: Formamidopyrimidine nucleoside triphosphate => 2,5-Diaminopyrimidine nucleoside triphosphate. Formamidopyrimidine nucleoside triphosphate + H2O <=> 2,5-Diaminopyrimidine nucleoside triphosphate + Formate (R05046, EC 3.5.4.16). Catalysed by GTP cyclohydrolase IA: folE; GTP cyclohydrolase IB: folE2.
Step 3: 2,5-Diaminopyrimidine nucleoside triphosphate <=> 2,5-Diamino-6-(5'-triphosphoryl-3',4'-trihydroxy-2'-oxopentyl)-amino-4-oxopyrimidine (R05048, EC 3.5.4.16). Catalysed by GTP cyclohydrolase IA: folE; GTP cyclohydrolase IB: folE2.
Step 4: 2,5-Diamino-6-(5'-triphosphoryl-3',4'-trihydroxy-2'-oxopentyl)-amino-4-oxopyrimidine => 7,8-Dihydroneopterin 3'-triphosphate. 7,8-Dihydroneopterin 3'-triphosphate + H2O <=> 2,5-Diamino-6-(5'-triphosphoryl-3',4'-trihydroxy-2'-oxopentyl)-amino-4-oxopyrimidine (R04639, EC 3.5.4.16). Catalysed by GTP cyclohydrolase IA: folE; GTP cyclohydrolase IB: folE2.
Step 5: 7,8-Dihydroneopterin 3'-triphosphate => Dihydroneopterin phosphate. 7,8-Dihydroneopterin 3'-triphosphate + H2O <=> Dihydroneopterin phosphate + Diphosphate (R04638, EC 3.6.1.67). Catalysed by dihydroneopterin triphosphate diphosphatase: ntpA (KPR_3292).
Step 6: Dihydroneopterin phosphate => 7,8-Dihydroneopterin. Reaction R04621. No gene is listed for this step.
  Alternative to steps 5-6: 7,8-Dihydroneopterin 3'-triphosphate => 7,8-Dihydroneopterin. 7,8-Dihydroneopterin 3'-triphosphate + 3 H2O <=> 7,8-Dihydroneopterin + 3 Orthophosphate (R04620, EC 3.1.3.1). Catalysed by alkaline phosphatase: unnamed protein product (KPR_4397).
Step 7: 7,8-Dihydroneopterin => 6-(Hydroxymethyl)-7,8-dihydropterin. 7,8-Dihydroneopterin <=> Glycolaldehyde + 6-(Hydroxymethyl)-7,8-dihydropterin (R03504, EC 4.1.2.25). Catalysed by 7,8-dihydroneopterin aldolase/epimerase/oxygenase: ygiG (KPR_4494).
Step 8: 6-(Hydroxymethyl)-7,8-dihydropterin => 6-Hydroxymethyl-7,8-dihydropterin diphosphate. ATP + 6-(Hydroxymethyl)-7,8-dihydropterin <=> AMP + 6-Hydroxymethyl-7,8-dihydropterin diphosphate (R03503, EC 2.7.6.3). Catalysed by 2-amino-4-hydroxy-6-hydroxymethyldihydropteridine diphosphokinase: folK (KPR_1072).
Step 9: From the product of step 7: 6-(Hydroxymethyl)-7,8-dihydropterin => Dihydropteroate. 6-(Hydroxymethyl)-7,8-dihydropterin + 4-Aminobenzoate <=> Dihydropteroate + H2O (R03066, EC 2.5.1.15). Catalysed by dihydropteroate synthase: folP (KPR_4780).
Step 10: From the product of step 8: 6-Hydroxymethyl-7,8-dihydropterin diphosphate => Dihydropteroate. 6-Hydroxymethyl-7,8-dihydropterin diphosphate + 4-Aminobenzoate <=> Diphosphate + Dihydropteroate (R03067, EC 2.5.1.15). Catalysed by dihydropteroate synthase: folP.
Step 11: Dihydropteroate => Dihydrofolate. ATP + Dihydropteroate + L-Glutamate <=> ADP + Orthophosphate + Dihydrofolate (R02237, EC 6.3.2.12, 6.3.2.17). Catalysed by dihydrofolate synthase / folylpolyglutamate synthase: folC (KPR_2001).
Step 12: Dihydrofolate <=> Tetrahydrofolate. Tetrahydrofolate + NAD+ <=> Dihydrofolate + NADH + H+ (R00936, EC 1.5.1.3). Catalysed by dihydrofolate reductase: folA (KPR_0969). Alternatively: Tetrahydrofolate + NADP+ <=> Dihydrofolate + NADPH + H+ (R00939, EC 1.5.1.3). Catalysed by dihydrofolate reductase: folA.

[Reaction sequence 8 (genes listed for only part of it)]
Step 1: Sulfur-carrier protein => Adenylyl-[sulfur-carrier protein]. Sulfur-carrier protein + ATP <=> Adenylyl-[sulfur-carrier protein] + Diphosphate (R07459, EC 2.7.7.73). Catalysed by sulfur carrier protein ThiS adenylyltransferase: thiF (KPR_0312).
Step 2: Adenylyl-[sulfur-carrier protein] => Thiocarboxy-[sulfur-carrier protein]. [Enzyme]-S-sulfanylcysteine + Adenylyl-[sulfur-carrier protein] + Reduced acceptor <=> AMP + Thiocarboxy-[sulfur-carrier protein] + [Enzyme]-cysteine + Acceptor (R07461, EC 2.8.1.4). Catalysed by tRNA uracil 4-sulfurtransferase: thiI (KPR_4346).
Step 3: New starting compound: L-Tyrosine => Iminoglycine. L-Tyrosine + S-Adenosyl-L-methionine + Reduced acceptor <=> Iminoglycine + 4-Cresol + 5'-Deoxyadenosine + L-Methionine + Acceptor (R10246, EC 4.1.99.19). Catalysed by 2-iminoacetate synthase: thiH (KPR_0309).
Step 4: 1-Deoxy-D-xylulose 5-phosphate + Iminoglycine + Thiocarboxy-[sulfur-carrier protein] => 2-[(2R,5Z)-2-Carboxy-4-methylthiazol-5(2H)-ylidene]ethyl phosphate. 1-Deoxy-D-xylulose 5-phosphate + Iminoglycine + Thiocarboxy-[sulfur-carrier protein] <=> 2-[(2R,5Z)-2-Carboxy-4-methylthiazol-5(2H)-ylidene]ethyl phosphate + Sulfur-carrier protein + 2 H2O (R10247, EC 2.8.1.10). Catalysed by thiazole synthase: thiG (KPR_0310).
Step 5: 2-[(2R,5Z)-2-Carboxy-4-methylthiazol-5(2H)-ylidene]ethyl phosphate => 2-(2-Carboxy-4-methylthiazol-5-yl)ethyl phosphate. Reaction R09977. No gene is listed for this step.
Step 6: New starting compound: Aminoimidazole ribotide => 4-Amino-2-methyl-5-(phosphooxymethyl)pyrimidine. Aminoimidazole ribotide + S-Adenosyl-L-methionine <=> 4-Amino-2-methyl-5-(phosphooxymethyl)pyrimidine + 5'-Deoxyadenosine + L-Methionine + Formate + CO (R03472, EC 4.1.99.17). Catalysed by phosphomethylpyrimidine synthase: thiC (KPR_0314).
Step 7: 4-Amino-2-methyl-5-(phosphooxymethyl)pyrimidine => 4-Amino-5-hydroxymethyl-2-methylpyrimidine diphosphate. ATP + 4-Amino-2-methyl-5-(phosphooxymethyl)pyrimidine <=> ADP + 4-Amino-5-hydroxymethyl-2-methylpyrimidine diphosphate (R04509, EC 2.7.4.7). Catalysed by hydroxymethylpyrimidine/phosphomethylpyrimidine kinase: thiD (KPR_1549).
Step 8: 4-Amino-5-hydroxymethyl-2-methylpyrimidine diphosphate + 2-(2-Carboxy-4-methylthiazol-5-yl)ethyl phosphate => Thiamin monophosphate. 4-Amino-5-hydroxymethyl-2-methylpyrimidine diphosphate + 2-(2-Carboxy-4-methylthiazol-5-yl)ethyl phosphate <=> Thiamin monophosphate + Diphosphate + CO2 (R10712, EC 2.5.1.3). Catalysed by thiamine-phosphate pyrophosphorylase: thiE (KPR_0313).
Step 9: Thiamin monophosphate => Thiamin diphosphate. ATP + Thiamin monophosphate <=> ADP + Thiamin diphosphate (R00617, EC 2.7.4.16). Catalysed by thiamine-monophosphate kinase: thiL (KPR_4352).

[Reaction sequence 9]
Step 1: L-Glutamyl-tRNA(Glu) => (S)-4-Amino-5-oxopentanoate. Reaction R04109 (hemA), as in step 2 of reaction sequence 1.
Step 2: (S)-4-Amino-5-oxopentanoate => 5-Aminolevulinate. Reaction R02272 (hemL), as in step 3 of reaction sequence 1.
Step 3: 5-Aminolevulinate => Porphobilinogen. Reaction R00036 (unnamed protein product, hemB), as in step 4 of reaction sequence 1.
Step 4: Porphobilinogen => Hydroxymethylbilane. Reaction R00084 (hemC), as in step 5 of reaction sequence 1.
Step 5: Hydroxymethylbilane => Uroporphyrinogen III. Reaction R03165 (hemD), as in step 6 of reaction sequence 1.
Step 6: Uroporphyrinogen III => Precorrin 2. 2 S-Adenosyl-L-methionine + Uroporphyrinogen III <=> 2 S-Adenosyl-L-homocysteine + Precorrin 2 (R03194, EC 2.1.1.107). Catalysed by uroporphyrin-III C-methyltransferase / precorrin-2 dehydrogenase / sirohydrochlorin ferrochelatase: cysG2 (KPR_0716), cysG1 (KPR_4112); uroporphyrin-III C-methyltransferase: hemX (KPR_0252).
Step 7: Precorrin 2 => Sirohydrochlorin. Precorrin 2 + NAD+ <=> Sirohydrochlorin + NADH + H+ (R03947, EC 1.3.1.76). Catalysed by uroporphyrin-III C-methyltransferase / precorrin-2 dehydrogenase / sirohydrochlorin ferrochelatase: cysG2, cysG1.
Step 8: Sirohydrochlorin => Siroheme. Siroheme + 2 H+ <=> Fe2+ + Sirohydrochlorin (R02864, EC 4.99.1.4). Catalysed by uroporphyrin-III C-methyltransferase / precorrin-2 dehydrogenase / sirohydrochlorin ferrochelatase: cysG2, cysG1.

[Reaction sequence 10]
Step 1: Chorismate <=> 4-Hydroxybenzoate. Reaction R01302 (ubiC), as in step 1 of reaction sequence 6.
Step 2: 4-Hydroxybenzoate + all-trans-Polyprenyl diphosphate => 4-Hydroxy-3-polyprenylbenzoate. Reaction R05000 (ubiA), as in step 2 of reaction sequence 6.
Step 3: 4-Hydroxy-3-polyprenylbenzoate => 2-Polyprenylphenol. Reaction R04985 (ubiD, ubiX, pad1, unnamed protein product), as in step 3 of reaction sequence 6.
Step 4: 2-Polyprenylphenol => 2-Polyprenyl-6-hydroxyphenol. 2-Polyprenylphenol + Prephenate + Acceptor <=> 2-Polyprenyl-6-hydroxyphenol + Phenylpyruvate + CO2 + Reduced acceptor (R13439, EC 1.97.1.15). Catalysed by 2-(all-trans-polyprenyl)phenol 6-hydroxylase (prephenate) UbiU: yhbU (KPR_4761); 2-(all-trans-polyprenyl)phenol 6-hydroxylase (prephenate) UbiV: yhbV (KPR_4762).
Step 5: 2-Polyprenyl-6-hydroxyphenol => 2-Polyprenyl-6-methoxyphenol. Reaction R08769 (ubiG), as in step 5 of reaction sequence 6.
Step 6: 2-Polyprenyl-6-methoxyphenol => 2-Methoxy-6-all-trans-polyprenyl-1,4-benzoquinol. 2-Polyprenyl-6-methoxyphenol + Prephenate + Acceptor <=> 2-Methoxy-6-all-trans-polyprenyl-1,4-benzoquinol + Phenylpyruvate + CO2 + Reduced acceptor (R13440, EC 1.97.1.15). Catalysed by 2-(all-trans-polyprenyl)phenol 6-hydroxylase (prephenate) UbiU: yhbU; 2-(all-trans-polyprenyl)phenol 6-hydroxylase (prephenate) UbiV: yhbV.
Step 7: 2-Methoxy-6-all-trans-polyprenyl-1,4-benzoquinol => 5-Methoxy-2-methyl-3-(all-trans-polyprenyl)benzene-1,4-diol. Reaction R09737 (ubiE), as in step 7 of reaction sequence 6.
Step 8: 5-Methoxy-2-methyl-3-(all-trans-polyprenyl)benzene-1,4-diol => 3-Demethylubiquinol. 5-Methoxy-2-methyl-3-(all-trans-polyprenyl)benzene-1,4-diol + Prephenate + Acceptor <=> 3-Demethylubiquinol + Phenylpyruvate + CO2 + Reduced acceptor (R13441, EC 1.97.1.15). Catalysed by 2-(all-trans-polyprenyl)phenol 6-hydroxylase (prephenate) UbiU: yhbU; 2-(all-trans-polyprenyl)phenol 6-hydroxylase (prephenate) UbiV: yhbV.
Step 9: 3-Demethylubiquinol => Ubiquinol. Reaction R12657 (ubiG), as in step 9 of reaction sequence 6.

Name of this pathway: Biosynthesis of cofactors - Klebsiella pneumoniae subsp. rhinoscleromatis SB3432
KEGG pathway kpr01240
Class: Pathway map
